Cardiolipin Biosynthesis CL(10:0/12:0/i-13:0/16:0) (SMP0176788, PW178480)

Organism: Homo sapiens
Category: Metabolite Pathway / Metabolic

Summary
Cardiolipin (CL) is an important component of the inner mitochondrial membrane where it constitutes about 20% of the total lipid composition. It is essential for the optimal function of numerous enzymes that are involved in mitochondrial energy metabolism (Wikipedia). Cardiolipin biosynthesis occurs mainly in the mitochondria, but there also exists an alternative synthesis route for CDP-diacylglycerol that takes place in the endoplasmic reticulum. This second route may supplement this pathway. All membrane-localized enzymes are coloured dark green in the image. First, dihydroxyacetone phosphate (or glycerone phosphate) from glycolysis is used by the cytosolic enzyme glycerol-3-phosphate dehydrogenase [NAD(+)] to synthesize sn-glycerol 3-phosphate. Second, the mitochondrial outer membrane enzyme glycerol-3-phosphate acyltransferase esterifies an acyl-group to the sn-1 position of sn-glycerol 3-phosphate to form 1-acyl-sn-glycerol 3-phosphate (lysophosphatidic acid or LPA). Third, the enzyme 1-acyl-sn-glycerol-3-phosphate acyltransferase converts LPA into phosphatidic acid (PA or 1,2-diacyl-sn-glycerol 3-phosphate) by esterifying an acyl-group to the sn-2 position of the glycerol backbone. PA is then transferred to the inner mitochondrial membrane to continue cardiolipin synthesis. Fourth, magnesium-dependent phosphatidate cytidylyltransferase catalyzes the conversion of PA into CDP-diacylglycerol. Fifth, CDP-diacylglycerol--glycerol-3-phosphate 3-phosphatidyltransferase synthesizes phosphatidylglycerophosphate (PGP). Sixth, phosphatidylglycerophosphatase and protein-tyrosine phosphatase dephosphorylates PGP to form phosphatidylglycerol (PG). Last, cardiolipin synthase catalyzes the synthesis of cardiolipin by transferring a phosphatidyl group from a second CDP-diacylglycerol to PG. It requires a divalent metal cation cofactor.

Reactions among these elements
1. Dihydroxyacetone phosphate + NADH => Glycerol 3-phosphate + NAD; catalysed by Glycerol-3-phosphate dehydrogenase [NAD(+)], cytoplasmic (GPD1)
2. Decanoyl-CoA + Glycerol 3-phosphate => Coenzyme A + LysoPA(10:0/0:0); catalysed by Glycerol-3-phosphate acyltransferase (GPAM), glycerol-3-phosphate acyltransferase
3. LysoPA(10:0/0:0) + Lauroyl-CoA => Coenzyme A + PA(10:0/12:0); catalysed by 1-Acyl-sn-glycerol-3-phosphate acyltransferase epsilon

Proteins
Glycerol-3-phosphate dehydrogenase [NAD(+)], cytoplasmic (GPD1, P21695); 1-Acyl-sn-glycerol-3-phosphate acyltransferase epsilon (AGPAT5, Q9NUQ2); Phosphatidate cytidylyltransferase 2 (CDS2, O95674); CDP-diacylglycerol--glycerol-3-phosphate 3-phosphatidyltransferase, mitochondrial (PGS1, Q32NB8); Phosphatidylglycerophosphatase and protein-tyrosine phosphatase 1 (PTPMT1, Q8WUK0); Cardiolipin synthase (CRLS1, Q9UJA2); Glycerol-3-phosphate acyltransferase

Genes in the diagram
GPAM

Metabolites
CDP-DG(10:0/12:0); Coenzyme A; Cytidine monophosphate; Cytidine triphosphate; Decanoyl-CoA; Dihydroxyacetone phosphate; Glycerol 3-phosphate; Hydrogen Ion; Lauroyl-CoA; LysoPA(10:0/0:0); NAD; NADH; PA(10:0/12:0); PG(16:0/16:0); PGP(10:0/12:0); Phosphate; Pyrophosphate; Water

References
PMID 16678169, PMID 21173190, PMID 22409430, PMID 16460752, PMID 24549054, PMID 7772607, PMID 14702039, PMID 17974005